KB18 (AGStecher/OMM12-Resource): PWY-8443
Organism: Acutalibacter muris
3 reactions and 2 genes.

1. L-serine ammonia-lyase (rxn00165_c0), EC 4.3.1.17, 4.2.1.13
   L-Serine -> Pyruvate + NH3  (cytosol)
   Genes: QQR29287_1

2. alanine racemase (rxn00283_c0), EC 5.1.1.10, 5.1.1.1
   L-Alanine <-> D-Alanine  (cytosol)
   Genes: QQR28619_1

3. L-threonine ammonia-lyase (2-oxobutanoate-forming) (rxn00737_c0), EC 4.3.1.19, 4.2.1.16
   L-Threonine -> NH3 + 2-Oxobutyrate  (cytosol)
   Genes: QQR29287_1